Lactobacillus brevis strain D7 (Tjmoutinho/Lactobacillus): Transport
Organism: Levilactobacillus brevis
107 reactions and 94 genes.
The model file names no subsystems; reactions are grouped by the subsystem or pathway that their identifiers have in BiGG, VMH, KEGG or MetaCyc, so a group may be only a fragment of its pathway.

reaction | equation | compartment | EC | gene rule | PMID
hydrogenase (ubiquinone-8: 2 protons) | 2 H+ [cytosol] + H2 [cytosol] + Ubiquinone-8 [cytosol] => 2 H+ [extracellular] + Ubiquinol-8 [cytosol] | several | 1.18.99.1 | 1580_._148_._peg_._1902 | -
L-methionine R-oxide transport via ABC system | H2O [cytosol] + ATP [cytosol] + L-methionine R-oxide [extracellular] => ADP [cytosol] + Phosphate [cytosol] + H+ [cytosol] + L-methionine R-oxide [cytosol] | several | - | 1580_._148_._peg_._2243 and 1580_._148_._peg_._2245 | -
Lead (Pb+2) ABC transporter | H2O [cytosol] + ATP [cytosol] + Pb [cytosol] => ADP [cytosol] + Phosphate [cytosol] + H+ [cytosol] + Pb [extracellular] | several | - | 1580_._148_._peg_._322 or 1580_._148_._peg_._326 | -
glycine transport in/out via proton symport | Glycine [extracellular] + H+ [extracellular] <=> Glycine [cytosol] + H+ [cytosol] | several | 2.A.3.1.- | 1580_._148_._peg_._1076 or 1580_._148_._peg_._955 | -
oligopeptide-transporting ATPase | H2O [cytosol] + ATP [cytosol] + L-alanylglycine [extracellular] => ADP [cytosol] + Phosphate [cytosol] + H+ [cytosol] + L-alanylglycine [cytosol] | several | 3.6.3.23, 3.A.1.5.- | (1580_._148_._peg_._2045 or 1580_._148_._peg_._217) or (1580_._148_._peg_._2047 or 1580_._148_._peg_._215) or (1580_._148_._peg_._2046 or 1580_._148_._peg_._218) or (1580_._148_._peg_._13 or 1580_._148_._peg_._1631 or 1580_._148_._peg_._18 or 1580_._148_._peg_._2049 or 1580_._148_._peg_._2051 or 1580_._148_._peg_._214 or 1580_._148_._peg_._2234 or 1580_._148_._peg_._2247 or 1580_._148_._peg_._2511 or 1580_._148_._peg_._2830 or 1580_._148_._peg_._32 or 1580_._148_._peg_._79) | -
Dipeptide transport via ABC system (ala-thr) | H2O [cytosol] + ATP [cytosol] + ala-L-Thr-L [extracellular] => ADP [cytosol] + Phosphate [cytosol] + H+ [cytosol] + ala-L-Thr-L [cytosol] | several | 3.A.1.5.- | (1580_._148_._peg_._2045 or 1580_._148_._peg_._217) or (1580_._148_._peg_._2047 or 1580_._148_._peg_._215) or (1580_._148_._peg_._2046 or 1580_._148_._peg_._218) or (1580_._148_._peg_._13 or 1580_._148_._peg_._1631 or 1580_._148_._peg_._18 or 1580_._148_._peg_._2049 or 1580_._148_._peg_._2051 or 1580_._148_._peg_._214 or 1580_._148_._peg_._2234 or 1580_._148_._peg_._2247 or 1580_._148_._peg_._2511 or 1580_._148_._peg_._2830 or 1580_._148_._peg_._32 or 1580_._148_._peg_._79) | -
Dipeptide transport via ABC system (ala-glu) | H2O [cytosol] + ATP [cytosol] + ala-L-glu-L [extracellular] => ADP [cytosol] + Phosphate [cytosol] + H+ [cytosol] + ala-L-glu-L [cytosol] | several | 3.A.1.5.- | (1580_._148_._peg_._2045 or 1580_._148_._peg_._217) or (1580_._148_._peg_._2047 or 1580_._148_._peg_._215) or (1580_._148_._peg_._2046 or 1580_._148_._peg_._218) or (1580_._148_._peg_._13 or 1580_._148_._peg_._1631 or 1580_._148_._peg_._18 or 1580_._148_._peg_._2049 or 1580_._148_._peg_._2051 or 1580_._148_._peg_._214 or 1580_._148_._peg_._2234 or 1580_._148_._peg_._2247 or 1580_._148_._peg_._2511 or 1580_._148_._peg_._2830 or 1580_._148_._peg_._32 or 1580_._148_._peg_._79) | -
salicin transport via PEP:Pyr PTS | Phosphoenolpyruvate [cytosol] + Salicin [extracellular] <=> Pyruvate [cytosol] + Salicin-6P [cytosol] | several | - | 1580_._148_._peg_._1706 or 1580_._148_._peg_._1817 | -
D-glucosamine transport via PEP:Pyr PTS | Phosphoenolpyruvate [cytosol] + GLUM [extracellular] <=> Pyruvate [cytosol] + D-Glucosamine phosphate [cytosol] | several | - | 1580_._148_._peg_._1706 or 1580_._148_._peg_._1817 | -
D-fructose transport via PEP:Pyr PTS | Phosphoenolpyruvate [cytosol] + D-Fructose [extracellular] <=> Pyruvate [cytosol] + D-fructose-1-phosphate [cytosol] | several | - | 1580_._148_._peg_._1706 or 1580_._148_._peg_._1817 | -
mannitol transport via PEP:Pyr PTS | Phosphoenolpyruvate [cytosol] + D-Mannitol [extracellular] <=> Pyruvate [cytosol] + D-mannitol-1-phosphate [cytosol] | several | - | 1580_._148_._peg_._1706 or 1580_._148_._peg_._1817 | -
maltose transport via PEP:Pyr PTS | Phosphoenolpyruvate [cytosol] + Maltose [extracellular] <=> Pyruvate [cytosol] + maltose-6-phosphate [cytosol] | several | - | 1580_._148_._peg_._1706 or 1580_._148_._peg_._1817 | -
sucrose transport via PEP:Pyr PTS | Phosphoenolpyruvate [cytosol] + Sucrose [extracellular] <=> Pyruvate [cytosol] + 6-Phosphosucrose [cytosol] | several | - | 1580_._148_._peg_._1706 or 1580_._148_._peg_._1817 | -
Galactitol transport via PEP:Pyr PTS | Phosphoenolpyruvate [cytosol] + Dulcose [extracellular] <=> Pyruvate [cytosol] + Galactitol 1-phosphate [cytosol] | several | - | 1580_._148_._peg_._1706 or 1580_._148_._peg_._1817 | -
N-Acetyl-D-glucosamine transport via PEP:Pyr PTS | Phosphoenolpyruvate [cytosol] + N-Acetyl-D-glucosamine [extracellular] <=> Pyruvate [cytosol] + N-Acetyl-D-glucosamine 6-phosphate [cytosol] | several | - | 1580_._148_._peg_._1706 or 1580_._148_._peg_._1817 | -
arbutin transport via PEP:Pyr PTS | Phosphoenolpyruvate [cytosol] + Ursin [extracellular] <=> Pyruvate [cytosol] + Arbutin-6P [cytosol] | several | - | 1580_._148_._peg_._1706 or 1580_._148_._peg_._1817 | -
D-sorbitol transport via PEP:Pyr PTS | Phosphoenolpyruvate [cytosol] + Sorbitol [extracellular] <=> Pyruvate [cytosol] + Sorbitol 6-phosphate [cytosol] | several | - | 1580_._148_._peg_._1706 or 1580_._148_._peg_._1817 | -
D-mannose transport via PEP:Pyr PTS | Phosphoenolpyruvate [cytosol] + D-Mannose [extracellular] <=> Pyruvate [cytosol] + D-mannose-6-phosphate [cytosol] | several | - | 1580_._148_._peg_._661 or ((1580_._148_._peg_._1706 or 1580_._148_._peg_._1817) and 1580_._148_._peg_._658 and 1580_._148_._peg_._659 and 1580_._148_._peg_._660) | -
D-glucose transport via PEP:Pyr PTS | D-Glucose [extracellular] + Phosphoenolpyruvate [cytosol] <=> Pyruvate [cytosol] + D-glucose-6-phosphate [cytosol] | several | - | 1580_._148_._peg_._1706 or 1580_._148_._peg_._1817 | -
trehalose transport via PEP:Pyr PTS | Phosphoenolpyruvate [cytosol] + TRHL [extracellular] <=> Pyruvate [cytosol] + Trehalose 6-phosphate [cytosol] | several | - | 1580_._148_._peg_._1706 or 1580_._148_._peg_._1817 | -
Cadmium-translocating P-type ATPase | H2O [cytosol] + ATP [cytosol] + Cd2+ [cytosol] => ADP [cytosol] + Phosphate [cytosol] + H+ [cytosol] + Cd2+ [extracellular] | several | 3.6.3.3, 3.6.3.46, 3.A.3.-.- | 1580_._148_._peg_._322 or 1580_._148_._peg_._326 | -
H2Ot5 | H2O [cytosol] => H2O [extracellular] | several | - | - | -
glycerol-3-phosphate transport in via proton symport | H+ [extracellular] + Glycerol-3-phosphate [extracellular] <=> H+ [cytosol] + Glycerol-3-phosphate [cytosol] | several | - | 1580_._148_._peg_._133 | -
oligopeptide-transporting ATPase | H2O [cytosol] + ATP [cytosol] + Cys-Gly [extracellular] => ADP [cytosol] + Phosphate [cytosol] + H+ [cytosol] + Cys-Gly [cytosol] | several | 3.6.3.23, 3.A.1.5.- | (1580_._148_._peg_._2045 or 1580_._148_._peg_._217) or (1580_._148_._peg_._2047 or 1580_._148_._peg_._215) or (1580_._148_._peg_._2046 or 1580_._148_._peg_._218) or (1580_._148_._peg_._13 or 1580_._148_._peg_._1631 or 1580_._148_._peg_._18 or 1580_._148_._peg_._2049 or 1580_._148_._peg_._2051 or 1580_._148_._peg_._214 or 1580_._148_._peg_._2234 or 1580_._148_._peg_._2247 or 1580_._148_._peg_._2511 or 1580_._148_._peg_._2830 or 1580_._148_._peg_._32 or 1580_._148_._peg_._79) | -
D-gluconate transport via proton symport, reversible | H+ [extracellular] + GLCN [extracellular] <=> H+ [cytosol] + GLCN [cytosol] | several | - | 1580_._148_._peg_._1841 or 1580_._148_._peg_._1850 | -
Ammonia transport via diffusion | NH3 [extracellular] <=> NH3 [cytosol] | several | - | 1580_._148_._peg_._1294 | -
arginine/ornithine antiporter | L-Arginine [extracellular] + Ornithine [cytosol] <=> L-Arginine [cytosol] + Ornithine [extracellular] | several | - | 1580_._148_._peg_._2033 or 1580_._148_._peg_._2341 or 1580_._148_._peg_._2344 or 1580_._148_._peg_._2347 | -
nickel transport via ABC system | H2O [cytosol] + ATP [cytosol] + Ni2+ [extracellular] => ADP [cytosol] + Phosphate [cytosol] + H+ [cytosol] + Ni2+ [cytosol] | several | 3.6.3.24, 7.2.2.i | 1580_._148_._peg_._2142 | -
NMN permease | Nicotinamide ribonucleotide [extracellular] <=> Nicotinamide ribonucleotide [cytosol] | several | - | 1580_._148_._peg_._1082 | -
oligopeptide-transporting ATPase | H2O [cytosol] + ATP [cytosol] + Gly-Met [extracellular] => ADP [cytosol] + Phosphate [cytosol] + H+ [cytosol] + Gly-Met [cytosol] | several | 3.6.3.23, 3.A.1.5.- | (1580_._148_._peg_._2045 or 1580_._148_._peg_._217) or (1580_._148_._peg_._2047 or 1580_._148_._peg_._215) or (1580_._148_._peg_._2046 or 1580_._148_._peg_._218) or (1580_._148_._peg_._13 or 1580_._148_._peg_._1631 or 1580_._148_._peg_._18 or 1580_._148_._peg_._2049 or 1580_._148_._peg_._2051 or 1580_._148_._peg_._214 or 1580_._148_._peg_._2234 or 1580_._148_._peg_._2247 or 1580_._148_._peg_._2511 or 1580_._148_._peg_._2830 or 1580_._148_._peg_._32 or 1580_._148_._peg_._79) | -
phosphate-transporting ATPase | H2O [cytosol] + ATP [cytosol] + Phosphate [extracellular] <=> ADP [cytosol] + 2 Phosphate [cytosol] + H+ [cytosol] | several | 3.6.3.27, 3.A.1.7.-, 7.3.2.1 | (1580_._148_._peg_._2150 or 1580_._148_._peg_._738 or 1580_._148_._peg_._739) and (1580_._148_._peg_._2151 or 1580_._148_._peg_._737) and (1580_._148_._peg_._2152 or 1580_._148_._peg_._736) and (1580_._148_._peg_._2153 or 1580_._148_._peg_._735) | -
nonpolar-amino-acid-transporting ATPase | H2O [cytosol] + ATP [cytosol] + L-Methionine [extracellular] => ADP [cytosol] + Phosphate [cytosol] + L-Methionine [cytosol] + H+ [cytosol] | several | 3.6.3.22 | 1580_._148_._peg_._2243 and 1580_._148_._peg_._2245 | -
cytochrome oxidase bo3 (ubiquinol-8: 2.5 protons) | 0.5 O2 [cytosol] + 2.5 H+ [cytosol] + Ubiquinol-8 [cytosol] => H2O [cytosol] + 2.5 H+ [extracellular] + Ubiquinone-8 [cytosol] | several | - | 1580_._148_._peg_._1901 and 1580_._148_._peg_._1902 | -
Choline ABC transport | H2O [cytosol] + ATP [cytosol] + Choline sulfate [extracellular] => ADP [cytosol] + Phosphate [cytosol] + H+ [cytosol] + Choline sulfate [cytosol] | several | - | 1580_._148_._peg_._348 | -
zinc transport via ABC system | H2O [cytosol] + ATP [cytosol] + Zn2+ [extracellular] => ADP [cytosol] + Phosphate [cytosol] + Zn2+ [cytosol] + H+ [cytosol] | several | 3.A.1.15.-, 7.2.2.s | 1580_._148_._peg_._581 | -
choline transport via ABC system | H2O [cytosol] + ATP [cytosol] + Choline [extracellular] => ADP [cytosol] + Phosphate [cytosol] + H+ [cytosol] + Choline [cytosol] | several | - | 1580_._148_._peg_._348 | -
oligopeptide-transporting ATPase | H2O [cytosol] + ATP [cytosol] + ala-L-asp-L [extracellular] => ADP [cytosol] + Phosphate [cytosol] + H+ [cytosol] + ala-L-asp-L [cytosol] | several | 3.6.3.23, 3.A.1.5.- | (1580_._148_._peg_._2045 or 1580_._148_._peg_._217) or (1580_._148_._peg_._2047 or 1580_._148_._peg_._215) or (1580_._148_._peg_._2046 or 1580_._148_._peg_._218) or (1580_._148_._peg_._13 or 1580_._148_._peg_._1631 or 1580_._148_._peg_._18 or 1580_._148_._peg_._2049 or 1580_._148_._peg_._2051 or 1580_._148_._peg_._214 or 1580_._148_._peg_._2234 or 1580_._148_._peg_._2247 or 1580_._148_._peg_._2511 or 1580_._148_._peg_._2830 or 1580_._148_._peg_._32 or 1580_._148_._peg_._79) | -
2-dehydro-3-deoxy-D-gluconate transport via proton symport, reversible | H+ [extracellular] + 2-keto-3-deoxygluconate [extracellular] <=> H+ [cytosol] + 2-keto-3-deoxygluconate [cytosol] | several | - | 1580_._148_._peg_._387 | -
Gly-Phe ABC transporters | H2O [cytosol] + ATP [cytosol] + Gly-Phe [extracellular] => ADP [cytosol] + Phosphate [cytosol] + H+ [cytosol] + Gly-Phe [cytosol] | several | 3.A.1.5.- | (1580_._148_._peg_._2045 or 1580_._148_._peg_._217) or (1580_._148_._peg_._2047 or 1580_._148_._peg_._215) or (1580_._148_._peg_._2046 or 1580_._148_._peg_._218) or (1580_._148_._peg_._13 or 1580_._148_._peg_._1631 or 1580_._148_._peg_._18 or 1580_._148_._peg_._2049 or 1580_._148_._peg_._2051 or 1580_._148_._peg_._214 or 1580_._148_._peg_._2234 or 1580_._148_._peg_._2247 or 1580_._148_._peg_._2511 or 1580_._148_._peg_._2830 or 1580_._148_._peg_._32 or 1580_._148_._peg_._79) | -
D-serine transport via proton symport | H+ [extracellular] + D-Serine [extracellular] <=> H+ [cytosol] + D-Serine [cytosol] | several | 2.A.3.1.- | 1580_._148_._peg_._1076 or 1580_._148_._peg_._955 | -
4-aminobutyrate/glutamate antiport | L-Glutamate [extracellular] + GABA [cytosol] <=> L-Glutamate [cytosol] + GABA [extracellular] | several | - | 1580_._148_._peg_._104 | -
GLUt2 | L-Glutamate [extracellular] + H+ [extracellular] <=> L-Glutamate [cytosol] + H+ [cytosol] | several | - | 1580_._148_._peg_._109 | -
SERt2 | L-Serine [extracellular] + H+ [extracellular] <=> L-Serine [cytosol] + H+ [cytosol] | several | 2.A.42.-.- | 1580_._148_._peg_._1076 or 1580_._148_._peg_._955 | -
D-xylose transport in via proton symport | H+ [extracellular] + Xylose [extracellular] <=> H+ [cytosol] + Xylose [cytosol] | several | - | (1580_._148_._peg_._24 or 1580_._148_._peg_._2509 or 1580_._148_._peg_._2646 or 1580_._148_._peg_._339 or 1580_._148_._peg_._569) or (1580_._148_._peg_._227 or 1580_._148_._peg_._2537 or 1580_._148_._peg_._2548) | -
D-methionine transport via ABC system | H2O [cytosol] + ATP [cytosol] + D-Methionine [extracellular] => ADP [cytosol] + Phosphate [cytosol] + H+ [cytosol] + D-Methionine [cytosol] | several | 7.4.2.j | 1580_._148_._peg_._2243 and 1580_._148_._peg_._2245 | -
Aspartate-H+ symport | L-Aspartate [extracellular] + H+ [extracellular] <=> L-Aspartate [cytosol] + H+ [cytosol] | several | - | 1580_._148_._peg_._109 | -
Butyro-betaine ABC transport | H2O [cytosol] + ATP [cytosol] + Butyro-betaine [extracellular] => ADP [cytosol] + Phosphate [cytosol] + H+ [cytosol] + Butyro-betaine [cytosol] | several | - | 1580_._148_._peg_._309 and 1580_._148_._peg_._310 and 1580_._148_._peg_._310 | -
Gly-Cys ABC transporters | H2O [cytosol] + ATP [cytosol] + Gly-Cys [extracellular] => ADP [cytosol] + Phosphate [cytosol] + H+ [cytosol] + Gly-Cys [cytosol] | several | 3.A.1.5.- | (1580_._148_._peg_._2045 or 1580_._148_._peg_._217) or (1580_._148_._peg_._2047 or 1580_._148_._peg_._215) or (1580_._148_._peg_._2046 or 1580_._148_._peg_._218) or (1580_._148_._peg_._13 or 1580_._148_._peg_._1631 or 1580_._148_._peg_._18 or 1580_._148_._peg_._2049 or 1580_._148_._peg_._2051 or 1580_._148_._peg_._214 or 1580_._148_._peg_._2234 or 1580_._148_._peg_._2247 or 1580_._148_._peg_._2511 or 1580_._148_._peg_._2830 or 1580_._148_._peg_._32 or 1580_._148_._peg_._79) | -
Xanthine ion-coupled transport | H+ [extracellular] + XAN [extracellular] <=> H+ [cytosol] + XAN [cytosol] | several | 2.A.40.-.- | 1580_._148_._peg_._1084 or 1580_._148_._peg_._2126 | -
oligopeptide-transporting ATPase | H2O [cytosol] + ATP [cytosol] + Gly-Gln [extracellular] => ADP [cytosol] + Phosphate [cytosol] + H+ [cytosol] + Gly-Gln [cytosol] | several | 3.6.3.23, 3.A.1.5.- | (1580_._148_._peg_._2045 or 1580_._148_._peg_._217) or (1580_._148_._peg_._2047 or 1580_._148_._peg_._215) or (1580_._148_._peg_._2046 or 1580_._148_._peg_._218) or (1580_._148_._peg_._13 or 1580_._148_._peg_._1631 or 1580_._148_._peg_._18 or 1580_._148_._peg_._2049 or 1580_._148_._peg_._2051 or 1580_._148_._peg_._214 or 1580_._148_._peg_._2234 or 1580_._148_._peg_._2247 or 1580_._148_._peg_._2511 or 1580_._148_._peg_._2830 or 1580_._148_._peg_._32 or 1580_._148_._peg_._79) | -
allantoin transport in via proton symport | H+ [extracellular] + Allantoin [extracellular] <=> H+ [cytosol] + Allantoin [cytosol] | several | - | 1580_._148_._peg_._486 | -
riboflavin transport in via proton symport | H+ [extracellular] + Riboflavin [extracellular] <=> H+ [cytosol] + Riboflavin [cytosol] | several | - | 1580_._148_._peg_._1387 | -
D-alanine transport via proton symport | H+ [extracellular] + D-Alanine [extracellular] <=> H+ [cytosol] + D-Alanine [cytosol] | several | 2.A.3.1.- | (1580_._148_._peg_._1076 or 1580_._148_._peg_._955) or (1580_._148_._peg_._1076 or 1580_._148_._peg_._955) | -
D-galactose transport in via proton symport | H+ [extracellular] + Galactose [extracellular] <=> H+ [cytosol] + Galactose [cytosol] | several | - | 1580_._148_._peg_._1367 or 1580_._148_._peg_._1852 | -
cytosine transport in via proton symport | H+ [extracellular] + Cytosine [extracellular] <=> H+ [cytosol] + Cytosine [cytosol] | several | - | 1580_._148_._peg_._486 | -
Thiamine transporter | H+ [extracellular] + Thiamin [extracellular] <=> H+ [cytosol] + Thiamin [cytosol] | several | - | 1580_._148_._peg_._486 | -
L-lysine reversible transport via proton symport | L-Lysine [extracellular] + H+ [extracellular] <=> L-Lysine [cytosol] + H+ [cytosol] | several | - | 1580_._148_._peg_._1986 or 1580_._148_._peg_._2731 | -
Glycine betaine transport via ABC system | H2O [cytosol] + ATP [cytosol] + BET [extracellular] => ADP [cytosol] + Phosphate [cytosol] + H+ [cytosol] + BET [cytosol] | several | 3.A.1.12.- | (1580_._148_._peg_._309 and 1580_._148_._peg_._310 and 1580_._148_._peg_._310) or 1580_._148_._peg_._309 | -
Gly-Try ABC transporters | H2O [cytosol] + ATP [cytosol] + Gly-Tyr [extracellular] => ADP [cytosol] + Phosphate [cytosol] + H+ [cytosol] + Gly-Tyr [cytosol] | several | 3.A.1.5.- | (1580_._148_._peg_._2045 or 1580_._148_._peg_._217) or (1580_._148_._peg_._2047 or 1580_._148_._peg_._215) or (1580_._148_._peg_._2046 or 1580_._148_._peg_._218) or (1580_._148_._peg_._13 or 1580_._148_._peg_._1631 or 1580_._148_._peg_._18 or 1580_._148_._peg_._2049 or 1580_._148_._peg_._2051 or 1580_._148_._peg_._214 or 1580_._148_._peg_._2234 or 1580_._148_._peg_._2247 or 1580_._148_._peg_._2511 or 1580_._148_._peg_._2830 or 1580_._148_._peg_._32 or 1580_._148_._peg_._79) | -
ATP phosphohydrolase (ferric-ion-transporting) | H2O [cytosol] + ATP [cytosol] + fe3 [extracellular] => ADP [cytosol] + Phosphate [cytosol] + H+ [cytosol] + fe3 [cytosol] | several | 3.6.3.30, 7.2.2.e | - | -
Proton sodium antiport | H+ [cytosol] + Na+ [extracellular] <=> H+ [extracellular] + Na+ [cytosol] | several | - | (1580_._148_._peg_._413 or 1580_._148_._peg_._505) or (1580_._148_._peg_._1258 or 1580_._148_._peg_._2043 or 1580_._148_._peg_._2354 or 1580_._148_._peg_._783) or (1580_._148_._peg_._1258 or 1580_._148_._peg_._2043 or 1580_._148_._peg_._2354 or 1580_._148_._peg_._783) | -
manganese transport in via proton symport | Mn2+ [extracellular] + H+ [extracellular] => Mn2+ [cytosol] + H+ [cytosol] | several | 2.A.55.-.- | 1580_._148_._peg_._269 or 1580_._148_._peg_._391 or 1580_._148_._peg_._492 | -
cobalt transport in/out via permease (no H+) | Co2+ [cytosol] <=> Co2+ [extracellular] | several | - | 1580_._148_._peg_._2727 or 1580_._148_._peg_._368 | -
arsenobetaine transport in via ABC system | H2O [cytosol] + ATP [cytosol] + ARSENOBETAINE [extracellular] => ADP [cytosol] + Phosphate [cytosol] + H+ [cytosol] + ARSENOBETAINE [cytosol] | several | - | 1580_._148_._peg_._309 and 1580_._148_._peg_._310 and 1580_._148_._peg_._310 | -
L-methionine S-oxide transport via ABC system | H2O [cytosol] + ATP [cytosol] + L-Methionine S-oxide [extracellular] => ADP [cytosol] + Phosphate [cytosol] + H+ [cytosol] + L-Methionine S-oxide [cytosol] | several | - | 1580_._148_._peg_._2243 and 1580_._148_._peg_._2245 | -
Mercury (Hg+2) ABC transporter | H2O [cytosol] + ATP [cytosol] + Hg2+ [cytosol] => ADP [cytosol] + Phosphate [cytosol] + H+ [cytosol] + Hg2+ [extracellular] | several | - | 1580_._148_._peg_._322 or 1580_._148_._peg_._326 | -
oligopeptide-transporting ATPase | H2O [cytosol] + ATP [cytosol] + Ala-Leu [extracellular] => ADP [cytosol] + Phosphate [cytosol] + H+ [cytosol] + Ala-Leu [cytosol] | several | 3.6.3.23, 3.A.1.5.- | (1580_._148_._peg_._2045 or 1580_._148_._peg_._217) or (1580_._148_._peg_._2047 or 1580_._148_._peg_._215) or (1580_._148_._peg_._2046 or 1580_._148_._peg_._218) or (1580_._148_._peg_._13 or 1580_._148_._peg_._1631 or 1580_._148_._peg_._18 or 1580_._148_._peg_._2049 or 1580_._148_._peg_._2051 or 1580_._148_._peg_._214 or 1580_._148_._peg_._2234 or 1580_._148_._peg_._2247 or 1580_._148_._peg_._2511 or 1580_._148_._peg_._2830 or 1580_._148_._peg_._32 or 1580_._148_._peg_._79) | -
ethanolamine transport in/out via proton symport | H+ [extracellular] + Aminoethanol [extracellular] <=> H+ [cytosol] + Aminoethanol [cytosol] | several | 2.A.3.5.- | 1580_._148_._peg_._2286 | -
oligopeptide-transporting ATPase | H2O [cytosol] + ATP [cytosol] + gly-asp-L [extracellular] => ADP [cytosol] + Phosphate [cytosol] + H+ [cytosol] + gly-asp-L [cytosol] | several | 3.6.3.23 | (1580_._148_._peg_._2045 or 1580_._148_._peg_._217) or (1580_._148_._peg_._2047 or 1580_._148_._peg_._215) or (1580_._148_._peg_._2046 or 1580_._148_._peg_._218) or (1580_._148_._peg_._13 or 1580_._148_._peg_._1631 or 1580_._148_._peg_._18 or 1580_._148_._peg_._2049 or 1580_._148_._peg_._2051 or 1580_._148_._peg_._214 or 1580_._148_._peg_._2234 or 1580_._148_._peg_._2247 or 1580_._148_._peg_._2511 or 1580_._148_._peg_._2830 or 1580_._148_._peg_._32 or 1580_._148_._peg_._79) | -
cytochrome oxidase bd (menaquinol-8: 2 protons) | 0.5 O2 [cytosol] + 2 H+ [cytosol] + Menaquinol 8 [cytosol] => H2O [cytosol] + 2 H+ [extracellular] + Menaquinone 8 [cytosol] | several | - | 1580_._148_._peg_._1902 or 1580_._148_._peg_._1901 | -
Hypoxanthine ion-coupled transport | H+ [extracellular] + HYXN [extracellular] <=> H+ [cytosol] + HYXN [cytosol] | several | - | 1580_._148_._peg_._2629 | -
Crotono-betaine ABC transport | H2O [cytosol] + ATP [cytosol] + crotonobetaine [extracellular] => ADP [cytosol] + Phosphate [cytosol] + H+ [cytosol] + crotonobetaine [cytosol] | several | - | 1580_._148_._peg_._309 and 1580_._148_._peg_._310 and 1580_._148_._peg_._310 | -
Dipeptide transport via ABC system (gly-pro-L) | H2O [cytosol] + ATP [cytosol] + gly-pro-L [extracellular] => ADP [cytosol] + Phosphate [cytosol] + H+ [cytosol] + gly-pro-L [cytosol] | several | 3.A.1.5.- | (1580_._148_._peg_._2045 or 1580_._148_._peg_._217) or (1580_._148_._peg_._2047 or 1580_._148_._peg_._215) or (1580_._148_._peg_._2046 or 1580_._148_._peg_._218) or (1580_._148_._peg_._13 or 1580_._148_._peg_._1631 or 1580_._148_._peg_._18 or 1580_._148_._peg_._2049 or 1580_._148_._peg_._2051 or 1580_._148_._peg_._214 or 1580_._148_._peg_._2234 or 1580_._148_._peg_._2247 or 1580_._148_._peg_._2511 or 1580_._148_._peg_._2830 or 1580_._148_._peg_._32 or 1580_._148_._peg_._79) | -
Gly-Leu ABC transporters | H2O [cytosol] + ATP [cytosol] + Gly-Leu [extracellular] => ADP [cytosol] + Phosphate [cytosol] + H+ [cytosol] + Gly-Leu [cytosol] | several | 3.A.1.5.- | (1580_._148_._peg_._2045 or 1580_._148_._peg_._217) or (1580_._148_._peg_._2047 or 1580_._148_._peg_._215) or (1580_._148_._peg_._2046 or 1580_._148_._peg_._218) or (1580_._148_._peg_._13 or 1580_._148_._peg_._1631 or 1580_._148_._peg_._18 or 1580_._148_._peg_._2049 or 1580_._148_._peg_._2051 or 1580_._148_._peg_._214 or 1580_._148_._peg_._2234 or 1580_._148_._peg_._2247 or 1580_._148_._peg_._2511 or 1580_._148_._peg_._2830 or 1580_._148_._peg_._32 or 1580_._148_._peg_._79) | -
O2 transport via diffusion | O2 [extracellular] <=> O2 [cytosol] | several | - | - | -
Dipeptide transport via ABC system (gly-glu) | H2O [cytosol] + ATP [cytosol] + gly-glu-L [extracellular] => ADP [cytosol] + Phosphate [cytosol] + H+ [cytosol] + gly-glu-L [cytosol] | several | - | (1580_._148_._peg_._2045 or 1580_._148_._peg_._217) or (1580_._148_._peg_._2047 or 1580_._148_._peg_._215) or (1580_._148_._peg_._2046 or 1580_._148_._peg_._218) or (1580_._148_._peg_._13 or 1580_._148_._peg_._1631 or 1580_._148_._peg_._18 or 1580_._148_._peg_._2049 or 1580_._148_._peg_._2051 or 1580_._148_._peg_._214 or 1580_._148_._peg_._2234 or 1580_._148_._peg_._2247 or 1580_._148_._peg_._2511 or 1580_._148_._peg_._2830 or 1580_._148_._peg_._32 or 1580_._148_._peg_._79) | -
oligopeptide-transporting ATPase | H2O [cytosol] + ATP [cytosol] + Ala-Gln [extracellular] => ADP [cytosol] + Phosphate [cytosol] + H+ [cytosol] + Ala-Gln [cytosol] | several | 3.6.3.23, 3.A.1.5.- | (1580_._148_._peg_._2045 or 1580_._148_._peg_._217) or (1580_._148_._peg_._2047 or 1580_._148_._peg_._215) or (1580_._148_._peg_._2046 or 1580_._148_._peg_._218) or (1580_._148_._peg_._13 or 1580_._148_._peg_._1631 or 1580_._148_._peg_._18 or 1580_._148_._peg_._2049 or 1580_._148_._peg_._2051 or 1580_._148_._peg_._214 or 1580_._148_._peg_._2234 or 1580_._148_._peg_._2247 or 1580_._148_._peg_._2511 or 1580_._148_._peg_._2830 or 1580_._148_._peg_._32 or 1580_._148_._peg_._79) | -
Uracil permease | H+ [extracellular] + Uracil [extracellular] <=> H+ [cytosol] + Uracil [cytosol] | several | 2.A.40.-.- | 1580_._148_._peg_._486 or 1580_._148_._peg_._2002 | -
ATP phosphohydrolase (polar-amino-acid-importing) | H2O [cytosol] + ATP [cytosol] + L-Glutamine [extracellular] => ADP [cytosol] + Phosphate [cytosol] + L-Glutamine [cytosol] + H+ [cytosol] | several | 3.6.3.21, 7.4.2.1 | 1580_._148_._peg_._2056 or 1580_._148_._peg_._771 | -
Dipeptide transport via ABC system (met-ala) | H2O [cytosol] + ATP [cytosol] + met-L-ala-L [extracellular] => ADP [cytosol] + Phosphate [cytosol] + H+ [cytosol] + met-L-ala-L [cytosol] | several | 3.A.1.5.- | (1580_._148_._peg_._2045 or 1580_._148_._peg_._217) or (1580_._148_._peg_._2047 or 1580_._148_._peg_._215) or (1580_._148_._peg_._2046 or 1580_._148_._peg_._218) or (1580_._148_._peg_._13 or 1580_._148_._peg_._1631 or 1580_._148_._peg_._18 or 1580_._148_._peg_._2049 or 1580_._148_._peg_._2051 or 1580_._148_._peg_._214 or 1580_._148_._peg_._2234 or 1580_._148_._peg_._2247 or 1580_._148_._peg_._2511 or 1580_._148_._peg_._2830 or 1580_._148_._peg_._32 or 1580_._148_._peg_._79) | -
Dipeptide transport via ABC system (gly-asn) | H2O [cytosol] + ATP [cytosol] + gly-asn-L [extracellular] => ADP [cytosol] + Phosphate [cytosol] + H+ [cytosol] + gly-asn-L [cytosol] | several | 3.A.1.5.- | (1580_._148_._peg_._2045 or 1580_._148_._peg_._217) or (1580_._148_._peg_._2047 or 1580_._148_._peg_._215) or (1580_._148_._peg_._2046 or 1580_._148_._peg_._218) or (1580_._148_._peg_._13 or 1580_._148_._peg_._1631 or 1580_._148_._peg_._18 or 1580_._148_._peg_._2049 or 1580_._148_._peg_._2051 or 1580_._148_._peg_._214 or 1580_._148_._peg_._2234 or 1580_._148_._peg_._2247 or 1580_._148_._peg_._2511 or 1580_._148_._peg_._2830 or 1580_._148_._peg_._32 or 1580_._148_._peg_._79) | -
Potassium uptake | K+ [extracellular] <=> K+ [cytosol] | several | 1.A.1.-.- | 1580_._148_._peg_._936 | -
Lactose transport via proton symport | H+ [extracellular] + LACT [extracellular] <=> H+ [cytosol] + LACT [cytosol] | several | - | 1580_._148_._peg_._2027 | -
oligopeptide-transporting ATPase | H2O [cytosol] + ATP [cytosol] + Ala-His [extracellular] => ADP [cytosol] + Phosphate [cytosol] + H+ [cytosol] + Ala-His [cytosol] | several | 3.6.3.23, 3.A.1.5.- | (1580_._148_._peg_._2045 or 1580_._148_._peg_._217) or (1580_._148_._peg_._2047 or 1580_._148_._peg_._215) or (1580_._148_._peg_._2046 or 1580_._148_._peg_._218) or (1580_._148_._peg_._13 or 1580_._148_._peg_._1631 or 1580_._148_._peg_._18 or 1580_._148_._peg_._2049 or 1580_._148_._peg_._2051 or 1580_._148_._peg_._214 or 1580_._148_._peg_._2234 or 1580_._148_._peg_._2247 or 1580_._148_._peg_._2511 or 1580_._148_._peg_._2830 or 1580_._148_._peg_._32 or 1580_._148_._peg_._79) | -
thiamine transport via ABC system | H2O [cytosol] + ATP [cytosol] + Thiamin [extracellular] => ADP [cytosol] + Phosphate [cytosol] + H+ [cytosol] + Thiamin [cytosol] | several | 7.6.2.p | 1580_._148_._peg_._2116 and 1580_._148_._peg_._2117 | -
CO2 transporter via diffusion | CO2 [extracellular] <=> CO2 [cytosol] | several | - | - | -
chlorideion transport out via diffusion | Cl- [extracellular] => Cl- [cytosol] | several | - | - | -
ARGt2 | L-Arginine [extracellular] + H+ [extracellular] => L-Arginine [cytosol] + H+ [cytosol] | several | - | - | -
Transport of putrescine, extracellular | H+ [extracellular] + Putrescine [extracellular] => H+ [cytosol] + Putrescine [cytosol] | several | - | - | -
folate transport via proton simport | H+ [extracellular] + Folate [extracellular] => H+ [cytosol] + Folate [cytosol] | several | - | - | -
L-valine transport in via proton symport | H+ [extracellular] + L-Valine [extracellular] => H+ [cytosol] + L-Valine [cytosol] | several | - | - | -
spermidine transport via ABC system | H2O [cytosol] + ATP [cytosol] + Spermidine [extracellular] => ADP [cytosol] + Phosphate [cytosol] + H+ [cytosol] + Spermidine [cytosol] | several | 3.6.3.31 | - | -
M-diaminopimelic acid ABC transport | H2O [cytosol] + ATP [cytosol] + meso-2,6-Diaminopimelate [extracellular] => ADP [cytosol] + Phosphate [cytosol] + H+ [cytosol] + meso-2,6-Diaminopimelate [cytosol] | several | 7.4.2.- | - | -
Cobinamide transport via ABC system | H2O [cytosol] + ATP [cytosol] + Cobinamide [extracellular] => ADP [cytosol] + Phosphate [cytosol] + H+ [cytosol] + Cobinamide [cytosol] | several | 7.6.2.g | - | -
Heme transport via ABC system | H2O [cytosol] + ATP [cytosol] + Heme [extracellular] => ADP [cytosol] + Phosphate [cytosol] + Heme [cytosol] + H+ [cytosol] | several | - | - | -
Pantothenate sodium symporter | PAN [extracellular] + Na+ [extracellular] => PAN [cytosol] + Na+ [cytosol] | several | - | - | -
Branched chain amino acid:H+ symporter (Isoleucine) | H+ [extracellular] + L-Isoleucine [extracellular] => H+ [cytosol] + L-Isoleucine [cytosol] | several | - | - | -
Hexadecanoate transport via proton symport | H+ [extracellular] + Palmitate [extracellular] => H+ [cytosol] + Palmitate [cytosol] | several | - | - | -
calcium transport in/out via proton antiporter | Ca2+ [extracellular] + H+ [cytosol] => Ca2+ [cytosol] + H+ [extracellular] | several | 2.A.19.-.- | - | -
Octadecanoate transport via proton symport | H+ [extracellular] + ocdca [extracellular] => H+ [cytosol] + ocdca [cytosol] | several | - | - | -
Menaquinone transport | Menaquinone 7 [extracellular] => Menaquinone 7 [cytosol] | several | - | - | -
NADH dehydrogenase (demethylmenaquinone-8 & 2.8 protons) | NAD [cytosol] + 2.8 H+ [extracellular] + 2-Demethylmenaquinol 8 [cytosol] => NADH [cytosol] + 3.8 H+ [cytosol] + 2-Demethylmenaquinone 8 [cytosol] | several | 1.6.5.3 | - | -
L-tryptophan transport in via proton symport | L-Tryptophan [extracellular] + H+ [extracellular] => L-Tryptophan [cytosol] + H+ [cytosol] | several | 2.A.3.1.- | - | -
Copper transport via ABC system | H2O [cytosol] + ATP [cytosol] + Cu2+ [extracellular] => ADP [cytosol] + Phosphate [cytosol] + Cu2+ [cytosol] + H+ [cytosol] | several | - | 1580_._148_._peg_._322 or 1580_._148_._peg_._326 | -
Copper-transporting ATPase | H2O [cytosol] + ATP [cytosol] + Cu2+ [cytosol] => ADP [cytosol] + Phosphate [cytosol] + Cu2+ [extracellular] + H+ [cytosol] | several | 3.6.3.-, 3.6.3.4, 3.A.3.-.- | 1580_._148_._peg_._322 or 1580_._148_._peg_._326 | -
Mg2+-importing ATPase | H2O [cytosol] + ATP [cytosol] + Mg [extracellular] => ADP [cytosol] + Phosphate [cytosol] + H+ [cytosol] + Mg [cytosol] | several | 3.6.3.2, 7.2.2.m | - | -
magnesium transport in/out via permease (no H+) | Mg [cytosol] <=> Mg [extracellular] | several | 1.A.35.-.- | 1580_._148_._peg_._2727 or 1580_._148_._peg_._368 | -